Pathway: Metabolic pathways - Klebsiella quasipneumoniae (part 6 of 11)
KEGG pathway kqu01100
Organism: Klebsiella quasipneumoniae (Prokaryotes > Bacteria > Enterobacteria > Klebsiella)
Projected from a reference pathway through KEGG orthologs, so not all of it need apply to this organism.

Arginine biosynthesis, ornithine => arginine (module M00844, complete in this genome)
3. N-(L-Arginino)succinate <=> L-Arginine + Fumarate. N-(L-Arginino)succinate <=> Fumarate + L-Arginine (R01086, EC 4.3.2.1). Catalysed by argininosuccinate lyase: AVR78_05090.

GDP-Man biosynthesis, Fru-6P => GDP-Man (module M01000, complete in this genome)
1. D-Fructose 6-phosphate <=> D-Mannose 6-phosphate. D-Mannose 6-phosphate <=> D-Fructose 6-phosphate (R00772, EC 5.3.1.8). Catalysed by mannose-6-phosphate isomerase: AVR78_16670.
2. D-Mannose 6-phosphate <=> D-Mannose 1-phosphate (R01818, EC 5.4.2.8). Catalysed by phosphomannomutase: AVR78_21690, AVR78_21735.
3. D-Mannose 1-phosphate <=> GDP-mannose. GTP + D-Mannose 1-phosphate <=> Diphosphate + GDP-mannose (R00885, EC 2.7.7.13). Catalysed by mannose-1-phosphate guanylyltransferase: AVR78_21695, AVR78_21740.

Cysteine biosynthesis, serine => cysteine (module M00021, complete in this genome)
1. L-Serine <=> O-Acetyl-L-serine. L-Serine + Acetyl-CoA <=> O-Acetyl-L-serine + CoA (R00586, EC 2.3.1.30). Catalysed by serine O-acetyltransferase: AVR78_03670.
2. O-Acetyl-L-serine + Hydrogen sulfide <=> L-Cysteine. O-Acetyl-L-serine + Hydrogen sulfide <=> L-Cysteine + Acetate (R00897, EC 2.5.1.47). Catalysed by cysteine synthase: AVR78_10415, AVR78_23380.

C10-C20 isoprenoid biosynthesis, bacteria (module M00364, complete in this genome)
1. Dimethylallyl diphosphate + Isopentenyl diphosphate <=> Geranyl diphosphate. Dimethylallyl diphosphate + Isopentenyl diphosphate <=> Diphosphate + Geranyl diphosphate (R01658, EC 2.5.1.1). Catalysed by farnesyl diphosphate synthase: AVR78_10235.
2. Geranyl diphosphate + Isopentenyl diphosphate <=> trans,trans-Farnesyl diphosphate. Geranyl diphosphate + Isopentenyl diphosphate <=> Diphosphate + trans,trans-Farnesyl diphosphate (R02003, EC 2.5.1.10). Catalysed by farnesyl diphosphate synthase: AVR78_10235.
3. trans,trans-Farnesyl diphosphate + Isopentenyl diphosphate <=> Geranylgeranyl diphosphate. Reaction R02061. No gene is listed for this step.

Glutathione biosynthesis, glutamate => glutathione (module M00118, complete in this genome)
1. L-Glutamate <=> gamma-L-Glutamyl-L-cysteine. ATP + L-Glutamate + L-Cysteine <=> ADP + Orthophosphate + gamma-L-Glutamyl-L-cysteine (R00894, EC 6.3.2.2). Catalysed by glutamate---cysteine ligase: AVR78_24880; glutamate---cysteine ligase / carboxylate-amine ligase: AVR78_11440.
2. gamma-L-Glutamyl-L-cysteine <=> Glutathione. ATP + gamma-L-Glutamyl-L-cysteine + Glycine <=> ADP + Orthophosphate + Glutathione (R00497, EC 6.3.2.3). Catalysed by glutathione synthase: AVR78_00790.

Phosphate acetyltransferase-acetate kinase pathway, acetyl-CoA => acetate (module M00579, complete in this genome)
1. Acetyl-CoA <=> Acetyl phosphate. Acetyl-CoA + Orthophosphate <=> CoA + Acetyl phosphate (R00230, EC 2.3.1.8). Catalysed by phosphotransacetylase: AVR78_23550; phosphate acetyltransferase: AVR78_22735; putative phosphotransacetylase: AVR78_07560.
2. Acetyl phosphate <=> Acetate. ATP + Acetate <=> ADP + Acetyl phosphate (R00315, EC 2.7.2.1). Catalysed by acetate kinase: AVR78_22730.

Glycogen degradation, glycogen => glucose-6P (module M00855, complete in this genome)
1. Starch <=> D-Glucose 1-phosphate. Starch + Orthophosphate <=> Amylose + D-Glucose 1-phosphate (R02111, EC 2.4.1.1). Catalysed by glycogen phosphorylase: AVR78_02785, AVR78_02815, AVR78_13805; 4-alpha-glucanotransferase: AVR78_02780; pullulanase: AVR78_09050; glycogen debranching enzyme: AVR78_02830.
2. D-Glucose 1-phosphate <=> D-Glucose 6-phosphate (R08639, EC 5.4.2.2). Catalysed by phosphoglucomutase: AVR78_12255.

Proline degradation, proline => glutamate (module M00970, complete in this genome)
1. L-Proline <=> (S)-1-Pyrroline-5-carboxylate. L-Proline + Quinone <=> (S)-1-Pyrroline-5-carboxylate + Hydroquinone (R01253, EC 1.5.5.2). Catalysed by RHH-type transcriptional regulator, proline utilization regulon repressor / proline dehydrogenase / delta 1-pyrroline-5-carboxylate dehydrogenase: putA (AVR78_14245).
2. (S)-1-Pyrroline-5-carboxylate <=> L-Glutamate 5-semialdehyde. L-Glutamate 5-semialdehyde <=> (S)-1-Pyrroline-5-carboxylate + H2O (R03314). Non-enzymatic.
3. L-Glutamate 5-semialdehyde <=> L-Glutamate. L-Glutamate 5-semialdehyde + NADP+ + H2O <=> L-Glutamate + NADPH + H+ (R13148, EC 1.2.1.88). Catalysed by RHH-type transcriptional regulator, proline utilization regulon repressor / proline dehydrogenase / delta 1-pyrroline-5-carboxylate dehydrogenase: putA.

UDP-ManNAcA biosynthesis, UDP-GlcNAc => UDP-ManNAcA (module M01014, complete in this genome)
1. UDP-N-acetyl-alpha-D-glucosamine <=> UDP-N-acetyl-D-mannosamine (R00420, EC 5.1.3.14). Catalysed by UDP-N-acetylglucosamine 2-epimerase (non-hydrolysing): AVR78_05270.
2. UDP-N-acetyl-D-mannosamine <=> UDP-N-acetyl-D-mannosaminouronate. UDP-N-acetyl-D-mannosamine + 2 NAD+ + H2O <=> UDP-N-acetyl-D-mannosaminouronate + 2 NADH + 2 H+ (R03317, EC 1.1.1.336). Catalysed by UDP-N-acetyl-D-mannosaminuronic acid dehydrogenase: AVR78_05275.

Cobalamin biosynthesis, anaerobic, uroporphyrinogen III => sirohydrochlorin => cobyrinate a,c-diamide (module M00924, partly present)
1. Uroporphyrinogen III <=> Precorrin 2. Reaction R03194 (AVR78_02615, AVR78_25375, AVR78_05355), as in step 6 of module M00846.
2. Precorrin 2 <=> Sirohydrochlorin. Reaction R03947 (AVR78_02615, AVR78_25375), as in step 7 of module M00846.
3. Sirohydrochlorin <=> Cobalt-sirohydrochlorin. Sirohydrochlorin + Cobalt ion <=> Cobalt-sirohydrochlorin + 2 H+ (R05807, EC 4.99.1.3). Catalysed by sirohydrochlorin cobaltochelatase: AVR78_25700.
4. Cobalt-sirohydrochlorin <=> Cobalt-factor III. Cobalt-sirohydrochlorin + S-Adenosyl-L-methionine <=> Cobalt-factor III + S-Adenosyl-L-homocysteine (R05808, EC 2.1.1.151). Catalysed by precorrin-2/cobalt-factor-2 C20-methyltransferase: AVR78_25695.
5. Cobalt-factor III <=> Cobalt-precorrin 4. S-Adenosyl-L-methionine + Cobalt-factor III + Reduced acceptor <=> S-Adenosyl-L-homocysteine + Cobalt-precorrin 4 + Acceptor (R11580, EC 2.1.1.272). Catalysed by precorrin-3B C17-methyltransferase / cobalt-factor III methyltransferase: AVR78_25710.
6. Cobalt-precorrin 4 <=> Cobalt-precorrin 5A. Cobalt-precorrin 4 + S-Adenosyl-L-methionine <=> Cobalt-precorrin 5A + S-Adenosyl-L-homocysteine (R05810, EC 2.1.1.271). Catalysed by precorrin-4/cobalt-precorrin-4 C11-methyltransferase: AVR78_25720.
7. Cobalt-precorrin 5A <=> Cobalt-precorrin 5B. Cobalt-precorrin 5A + H2O <=> Cobalt-precorrin 5B + Acetaldehyde (R07772, EC 3.7.1.12). Catalysed by cobalt-precorrin 5A hydrolase: AVR78_25715.
8. Cobalt-precorrin 5B <=> Cobalt-precorrin 6. Cobalt-precorrin 5B + S-Adenosyl-L-methionine <=> Cobalt-precorrin 6 + S-Adenosyl-L-homocysteine (R07773, EC 2.1.1.195). Catalysed by cobalt-precorrin-5B (C1)-methyltransferase: cbiD (AVR78_25735).
9. Cobalt-precorrin 6 <=> Cobalt-dihydro-precorrin 6. Cobalt-precorrin 6 + NADH + H+ <=> Cobalt-dihydro-precorrin 6 + NAD+ (R05812, EC 1.3.1.106). Catalysed by precorrin-6A/cobalt-precorrin-6A reductase: AVR78_25705.
10. Cobalt-dihydro-precorrin 6 <=> Cobalt-precorrin 7. Cobalt-dihydro-precorrin 6 + S-Adenosyl-L-methionine <=> Cobalt-precorrin 7 + S-Adenosyl-L-homocysteine + CO2 (R07774, EC 2.1.1.196). Catalysed by cobalt-precorrin-6B (C15)-methyltransferase: AVR78_25725.
11. Cobalt-precorrin 7 <=> Cobalt-precorrin 8. Cobalt-precorrin 7 + S-Adenosyl-L-methionine <=> Cobalt-precorrin 8 + S-Adenosyl-L-homocysteine (R07775, EC 2.1.1.289). Catalysed by cobalt-precorrin-7 (C5)-methyltransferase: AVR78_25730.
12. Cobalt-precorrin 8 <=> Cobyrinate (R05814, EC 5.4.99.60). Catalysed by precorrin-8X/cobalt-precorrin-8 methylmutase: cbiC (AVR78_25740).
13. Cobyrinate <=> Cob(II)yrinate a,c diamide. Cobyrinate + 2 L-Glutamine + 2 ATP + 2 H2O <=> Cob(II)yrinate a,c diamide + 2 L-Glutamate + 2 ADP + 2 Orthophosphate (R05815, EC 6.3.5.11). Catalysed by cobyrinic acid a,c-diamide synthase: AVR78_25750.

Reductive citrate cycle (Arnon-Buchanan cycle) (module M00173, partly present)
1. Acetyl-CoA <=> Pyruvate. Reaction R01196 (AVR78_16265, AVR78_21505), as in the alternative to steps 1-3 of module M00307. Alternatively: Reaction R10866 (AVR78_16265, AVR78_21505), as in the alternative to steps 1-3 of module M00307.
2. Pyruvate <=> Phosphoenolpyruvate. ATP + Pyruvate + H2O <=> AMP + Phosphoenolpyruvate + Orthophosphate (R00199, EC 2.7.9.2). Catalysed by pyruvate, water dikinase: AVR78_19900.
3. Phosphoenolpyruvate <=> Oxaloacetate. Orthophosphate + Oxaloacetate <=> H2O + Phosphoenolpyruvate + CO2 (R00345, EC 4.1.1.31). Catalysed by phosphoenolpyruvate carboxylase: AVR78_05070.
4. Oxaloacetate <=> (S)-Malate. Reaction R00342 (AVR78_02055), as in step 10 of module M00009.
5. (S)-Malate <=> Fumarate. Reaction R01082 (AVR78_19740, AVR78_16675, AVR78_16840, AVR78_16680), as in step 9 of module M00009.
6. Fumarate <=> Succinate. Reaction R02164 (AVR78_12355, AVR78_12360, sdhC, AVR78_12350, AVR78_06670, AVR78_06665, AVR78_06660, AVR78_06655), as in step 8 of module M00009. Alternatively: Succinate + NAD+ <=> Fumarate + NADH + H+ (R00402, EC 1.3.1.6). Catalysed by fumarate reductase (NADH): AVR78_16855.
7. Succinate <=> Succinyl-CoA. Reaction R00405 (AVR78_12380, AVR78_12375), as in step 7 of module M00009.
8. Succinyl-CoA <=> 2-Oxoglutarate. Reaction R01197. No gene is listed for this step.
9. 2-Oxoglutarate <=> Isocitrate. Reaction R00267 (AVR78_14785), as in step 3 of module M00009.
10. Isocitrate <=> cis-Aconitate. Reaction R01900 (AVR78_15780, AVR78_08850), as in step 2 of module M00009.
11. cis-Aconitate <=> Citrate. Reaction R01325 (AVR78_15780, AVR78_08850), as in step 2 of module M00009.
12. Citrate <=> (3S)-Citryl-CoA. Reaction R01322. No gene is listed for this step.
13. (3S)-Citryl-CoA <=> Oxaloacetate + Acetyl-CoA. Reaction R00354. No gene is listed for this step.

Reductive pentose phosphate cycle (Calvin cycle) (module M00165, partly present)
1. CO2 + D-Ribulose 1,5-bisphosphate <=> 3-Phospho-D-glycerate. Reaction R00024. No gene is listed for this step.
2. 3-Phospho-D-glycerate <=> 3-Phospho-D-glyceroyl phosphate. Reaction R01512 (AVR78_00645), as in step 7 of module M00001.
3. 3-Phospho-D-glyceroyl phosphate <=> D-Glyceraldehyde 3-phosphate. Reaction R01061 (AVR78_15365, AVR78_16605), as in step 6 of module M00001.
4. D-Glyceraldehyde 3-phosphate <=> Glycerone phosphate. Reaction R01015 (AVR78_03905), as in step 5 of module M00001.
5. D-Glyceraldehyde 3-phosphate + Glycerone phosphate <=> D-Fructose 1,6-bisphosphate. Reaction R01068 (AVR78_00640, AVR78_04825, AVR78_10105, AVR78_21980), as in step 4 of module M00001.
6. D-Fructose 1,6-bisphosphate <=> D-Fructose 6-phosphate. Reaction R00762 (AVR78_03885, AVR78_07040), as in step 8 of module M00003.
7. D-Fructose 6-phosphate + D-Glyceraldehyde 3-phosphate <=> D-Erythrose 4-phosphate + D-Xylulose 5-phosphate. Reaction R01067 (AVR78_00655, AVR78_11630, AVR78_11635, AVR78_12855, AVR78_12860, AVR78_14695, AVR78_23585), as in step 8 of module M00004.
8. D-Erythrose 4-phosphate + Glycerone phosphate <=> Sedoheptulose 1,7-bisphosphate. Sedoheptulose 1,7-bisphosphate <=> Glycerone phosphate + D-Erythrose 4-phosphate (R01829, EC 4.1.2.13). Catalysed by fructose-bisphosphate aldolase, class II: AVR78_00640, AVR78_04825, AVR78_10105; fructose-bisphosphate aldolase, class I: AVR78_21980.
9. From the product of step 7: D-Erythrose 4-phosphate + D-Fructose 6-phosphate <=> Sedoheptulose 7-phosphate + D-Glyceraldehyde 3-phosphate. Reaction R08575 (AVR78_08235, AVR78_14690, AVR78_23580), as in step 7 of module M00004.
10. From the product of step 8: Sedoheptulose 1,7-bisphosphate <=> Sedoheptulose 7-phosphate. Reaction R01845. No gene is listed for this step.
11. Sedoheptulose 7-phosphate + D-Glyceraldehyde 3-phosphate <=> D-Ribose 5-phosphate + D-Xylulose 5-phosphate. Reaction R01641 (AVR78_00655, AVR78_11630, AVR78_11635, AVR78_12855, AVR78_12860, AVR78_14695, AVR78_23585), as in step 6 of module M00004.
12. D-Ribose 5-phosphate <=> D-Ribulose 5-phosphate. Reaction R01056 (AVR78_00610, AVR78_14685), as in step 5 of module M00004.
13. From the product of step 11: D-Xylulose 5-phosphate <=> D-Ribulose 5-phosphate. Reaction R01529 (AVR78_02630), as in step 4 of module M00004.
14. D-Ribulose 5-phosphate <=> D-Ribulose 1,5-bisphosphate. ATP + D-Ribulose 5-phosphate <=> ADP + D-Ribulose 1,5-bisphosphate (R01523, EC 2.7.1.19). Catalysed by phosphoribulokinase: AVR78_02550.

Cobalamin biosynthesis, aerobic, uroporphyrinogen III => precorrin 2 => cobyrinate a,c-diamide (module M00925, partly present)
1. Uroporphyrinogen III <=> Precorrin 2. Reaction R03194 (AVR78_02615, AVR78_25375, AVR78_05355), as in step 6 of module M00846.
2. Precorrin 2 <=> Precorrin 3A. S-Adenosyl-L-methionine + Precorrin 2 <=> S-Adenosyl-L-homocysteine + Precorrin 3A + H+ (R03948, EC 2.1.1.130). Catalysed by precorrin-2/cobalt-factor-2 C20-methyltransferase: AVR78_25695.
3. Precorrin 3A <=> Precorrin 3B. Reaction R05217. No gene is listed for this step.
4. Precorrin 3B <=> Precorrin 4. S-Adenosyl-L-methionine + Precorrin 3B <=> S-Adenosyl-L-homocysteine + Precorrin 4 (R05180, EC 2.1.1.131). Catalysed by precorrin-3B C17-methyltransferase / cobalt-factor III methyltransferase: AVR78_25710.
5. Precorrin 4 <=> Precorrin 5. S-Adenosyl-L-methionine + Precorrin 4 <=> S-Adenosyl-L-homocysteine + Precorrin 5 (R05181, EC 2.1.1.133). Catalysed by precorrin-4/cobalt-precorrin-4 C11-methyltransferase: AVR78_25720.
6. Precorrin 5 <=> Precorrin 6X. Reaction R05219. No gene is listed for this step.
7. Precorrin 6X <=> Precorrin 6Y. Precorrin 6Y + NADP+ <=> Precorrin 6X + NADPH + H+ (R05150, EC 1.3.1.54). Catalysed by precorrin-6A/cobalt-precorrin-6A reductase: AVR78_25705.
8. Precorrin 6Y <=> Precorrin 8X. Reaction R05149. No gene is listed for this step.
9. Precorrin 8X <=> Hydrogenobyrinate (R05177, EC 5.4.99.61). Catalysed by precorrin-8X/cobalt-precorrin-8 methylmutase: cbiC.
10. Hydrogenobyrinate <=> Hydrogenobyrinate a,c diamide. Hydrogenobyrinate + 2 L-Glutamine + 2 ATP + 2 H2O <=> Hydrogenobyrinate a,c diamide + 2 Orthophosphate + 2 L-Glutamate + 2 ADP (R05224, EC 6.3.5.9). Catalysed by cobyrinic acid a,c-diamide synthase: AVR78_25750.
11. Hydrogenobyrinate a,c diamide <=> Cob(II)yrinate a,c diamide. Reaction R05227. No gene is listed for this step.

Formaldehyde assimilation, serine pathway (module M00346, partly present)
1. Glycine <=> L-Serine. 5,10-Methylenetetrahydrofolate + Glycine + H2O <=> Tetrahydrofolate + L-Serine (R00945, EC 2.1.2.1). Catalysed by glycine hydroxymethyltransferase: AVR78_23955.
2. L-Serine <=> Hydroxypyruvate. Reaction R00588. No gene is listed for this step.
3. Hydroxypyruvate <=> D-Glycerate. D-Glycerate + NAD+ <=> Hydroxypyruvate + NADH + H+ (R01388, EC 1.1.1.81). Catalysed by glyoxylate/hydroxypyruvate/2-ketogluconate reductase: AVR78_03475; glyoxylate/hydroxypyruvate reductase: AVR78_14315, AVR78_24665.
4. D-Glycerate <=> 2-Phospho-D-glycerate. D-Glycerate + ATP <=> 2-Phospho-D-glycerate + ADP (R08572, EC 2.7.1.165). Catalysed by glycerate 2-kinase: AVR78_25445; glycerate 2-kinase: AVR78_15675.
5. 2-Phospho-D-glycerate <=> Phosphoenolpyruvate. Reaction R00658 (AVR78_25415), as in step 9 of module M00001.
6. Phosphoenolpyruvate <=> Oxaloacetate. Reaction R00345 (AVR78_05070), as in step 3 of module M00173.
7. Oxaloacetate <=> (S)-Malate. Reaction R00342 (AVR78_02055), as in step 10 of module M00009.
8. (S)-Malate <=> L-Malyl-CoA. Reaction R01256. No gene is listed for this step.
9. L-Malyl-CoA <=> Glyoxylate. Reaction R00473. No gene is listed for this step.
10. Glyoxylate <=> Glycine. Reaction R00588. No gene is listed for this step.

Lysine degradation, bacteria, L-lysine => D-lysine => succinate (module M00960, partly present)
1. L-Lysine <=> D-Lysine (R00460, EC 5.1.1.10). Catalysed by amino-acid racemase: AVR78_00095.
2. D-Lysine <=> 6-Amino-2-oxohexanoate. Reaction R13034. No gene is listed for this step.
3. 6-Amino-2-oxohexanoate <=> Delta1-Piperideine-2-carboxylate. 6-Amino-2-oxohexanoate <=> Delta1-Piperideine-2-carboxylate + H2O (R04175). Non-enzymatic.
4. Delta1-Piperideine-2-carboxylate <=> L-Pipecolate. L-Pipecolate + NADP+ <=> Delta1-Piperideine-2-carboxylate + NADPH + H+ (R02203, EC 1.5.1.21). Catalysed by delta1-piperideine-2-carboxylate reductase: AVR78_07855.
5. L-Pipecolate <=> (S)-2,3,4,5-Tetrahydropyridine-2-carboxylate. Reaction R08414. No gene is listed for this step.
6. (S)-2,3,4,5-Tetrahydropyridine-2-carboxylate <=> L-2-Aminoadipate 6-semialdehyde. Reaction R02317. No gene is listed for this step.
7. L-2-Aminoadipate 6-semialdehyde <=> L-2-Aminoadipate. Reaction R13037. No gene is listed for this step.
8. L-2-Aminoadipate <=> 2-Oxoadipate. L-2-Aminoadipate + 2-Oxoglutarate <=> 2-Oxoadipate + L-Glutamate (R01939, EC 2.6.1.39). Catalysed by 2-aminoadipate transaminase: AVR78_00940.
9. 2-Oxoadipate <=> (R)-2-Hydroxyglutarate. 2-Oxoadipate + Oxygen <=> (R)-2-Hydroxyglutarate + CO2 (R13011, EC 1.13.11.93). Catalysed by 2-oxoadipate dioxygenase/decarboxylase: AVR78_18785.
10. (R)-2-Hydroxyglutarate <=> 2-Oxoglutarate (R13036, EC 1.1.-.-). Catalysed by (R)-2-hydroxyglutarate dehydrogenase: AVR78_19885.
11. 2-Oxoglutarate <=> Succinate. Reaction R12216 (AVR78_09610), as in step 6 of module M00956.

Methylcitrate cycle (module M00982, partly present)
1. Oxaloacetate + Propanoyl-CoA <=> 2-Methylcitrate. Reaction R00931. No gene is listed for this step.
2. 2-Methylcitrate <=> 2-Methyl-trans-aconitate. Reaction R11263. No gene is listed for this step.
3. 2-Methyl-trans-aconitate <=> (Z)-But-2-ene-1,2,3-tricarboxylate. Reaction R11264. No gene is listed for this step.
4. (Z)-But-2-ene-1,2,3-tricarboxylate <=> (2S,3R)-3-Hydroxybutane-1,2,3-tricarboxylate. (2S,3R)-3-Hydroxybutane-1,2,3-tricarboxylate <=> (Z)-But-2-ene-1,2,3-tricarboxylate + H2O (R04425, EC 4.2.1.99). Catalysed by aconitate hydratase 2 / 2-methylisocitrate dehydratase: AVR78_08850; aconitate hydratase A / 2-methylisocitrate dehydratase: AVR78_15780.
5. (2S,3R)-3-Hydroxybutane-1,2,3-tricarboxylate <=> Succinate. (2S,3R)-3-Hydroxybutane-1,2,3-tricarboxylate <=> Pyruvate + Succinate (R00409, EC 4.1.3.30). Catalysed by isocitrate/methylisocitrate lyase: AVR78_05850.
6. Succinate <=> Fumarate. Reaction R02164 (AVR78_12355, AVR78_12360, sdhC, AVR78_12350, AVR78_06670, AVR78_06665, AVR78_06660, AVR78_06655), as in step 8 of module M00009.
7. Fumarate <=> (S)-Malate. Reaction R01082 (AVR78_19740, AVR78_16675, AVR78_16840, AVR78_16680), as in step 9 of module M00009.
8. (S)-Malate <=> Oxaloacetate. Reaction R00342 (AVR78_02055), as in step 10 of module M00009. Alternatively: Reaction R00361 (AVR78_16885, AVR78_22415), as in step 10 of module M00009.

Purine degradation, xanthine => urea (module M00546, partly present)
1. Xanthine <=> Urate. Reaction R02103 or R02107. No gene is listed for this step.
2. Urate <=> 5-Hydroxyisourate. Urate + NADH + H+ + Oxygen <=> 5-Hydroxyisourate + NAD+ + H2O (R09514, EC 1.14.13.113). Catalysed by FAD-dependent urate hydroxylase: AVR78_17435.
3. 5-Hydroxyisourate <=> 5-Hydroxy-2-oxo-4-ureido-2,5-dihydro-1H-imidazole-5-carboxylate. 5-Hydroxyisourate + H2O <=> 5-Hydroxy-2-oxo-4-ureido-2,5-dihydro-1H-imidazole-5-carboxylate (R06601, EC 3.5.2.17). Catalysed by 5-hydroxyisourate hydrolase: AVR78_10965, AVR78_17450.
4. 5-Hydroxy-2-oxo-4-ureido-2,5-dihydro-1H-imidazole-5-carboxylate <=> (S)-Allantoin. 5-Hydroxy-2-oxo-4-ureido-2,5-dihydro-1H-imidazole-5-carboxylate <=> (S)-Allantoin + CO2 (R06604, EC 4.1.1.97). Catalysed by 2-oxo-4-hydroxy-4-carboxy-5-ureidoimidazoline decarboxylase: AVR78_17445.
5. (S)-Allantoin <=> Allantoate. (S)-Allantoin + H2O <=> Allantoate (R02425, EC 3.5.2.5). Catalysed by allantoinase: AVR78_17955.
6. Allantoate <=> Urea. Reaction R02422. No gene is listed for this step.

Galactonate degradation, De Ley-Doudoroff pathway, galactonate => glycerate-3P (module M00552, partly present)
1. D-Galactonate <=> 2-Dehydro-3-deoxy-D-galactonate. Reaction R03033. No gene is listed for this step.
2. 2-Dehydro-3-deoxy-D-galactonate <=> 2-Dehydro-3-deoxy-6-phospho-D-galactonate. ATP + 2-Dehydro-3-deoxy-D-galactonate <=> ADP + 2-Dehydro-3-deoxy-6-phospho-D-galactonate (R03387, EC 2.7.1.58). Catalysed by 2-dehydro-3-deoxygalactonokinase: AVR78_07885.
3. 2-Dehydro-3-deoxy-6-phospho-D-galactonate <=> D-Glyceraldehyde 3-phosphate. 2-Dehydro-3-deoxy-6-phospho-D-galactonate <=> Pyruvate + D-Glyceraldehyde 3-phosphate (R01064, EC 4.1.2.21). Catalysed by 2-dehydro-3-deoxyphosphogalactonate aldolase: AVR78_07890.
4. D-Glyceraldehyde 3-phosphate <=> 3-Phospho-D-glyceroyl phosphate. Reaction R01061 (AVR78_15365, AVR78_16605), as in step 6 of module M00001.
5. 3-Phospho-D-glyceroyl phosphate <=> 3-Phospho-D-glycerate. Reaction R01512 (AVR78_00645), as in step 7 of module M00001.

Cysteine biosynthesis, methionine => cysteine (module M00609, partly present)
1. L-Methionine <=> S-Adenosyl-L-methionine. Reaction R00177 (AVR78_00765), as in step 1 of module M00034.
2. S-Adenosyl-L-methionine <=> S-Adenosyl-L-homocysteine. Reaction R10404. No gene is listed for this step.
3. S-Adenosyl-L-homocysteine <=> S-Ribosyl-L-homocysteine. S-Adenosyl-L-homocysteine + H2O <=> S-Ribosyl-L-homocysteine + Adenine (R00194, EC 3.2.2.9). Catalysed by adenosylhomocysteine nucleosidase: AVR78_09120.
4. S-Ribosyl-L-homocysteine <=> L-Homocysteine. S-Ribosyl-L-homocysteine <=> (S)-4,5-Dihydroxypentane-2,3-dione + L-Homocysteine (R01291, EC 4.4.1.21). Catalysed by S-ribosylhomocysteine lyase: AVR78_24875.
5. L-Homocysteine <=> L-Cystathionine. Reaction R10305. No gene is listed for this step.
6. L-Cystathionine <=> L-Cysteine. L-Cystathionine + H2O <=> L-Cysteine + Ammonia + 2-Oxobutanoate (R01001, EC 4.4.1.1). Catalysed by cystathionine gamma-lyase: AVR78_00915.

Hydroxyproline degradation, trans-4-hydroxy-L-proline => 2-oxoglutarate (module M00948, partly present)
1. Hydroxyproline <=> cis-4-Hydroxy-D-proline (R03296, EC 5.1.1.8). Catalysed by 4-hydroxyproline epimerase: AVR78_07830.
2. cis-4-Hydroxy-D-proline <=> 1-Pyrroline-4-hydroxy-2-carboxylate. cis-4-Hydroxy-D-proline + Acceptor <=> 1-Pyrroline-4-hydroxy-2-carboxylate + Reduced acceptor (R11428, EC 1.5.99.-). Catalysed by D-hydroxyproline dehydrogenase subunit beta: AVR78_07825; D-hydroxyproline dehydrogenase subunit gamma: AVR78_07820.
3. 1-Pyrroline-4-hydroxy-2-carboxylate <=> 2,5-Dioxopentanoate. 1-Pyrroline-4-hydroxy-2-carboxylate + H2O <=> 2,5-Dioxopentanoate + Ammonia (R02280, EC 3.5.4.22). Catalysed by 1-pyrroline-4-hydroxy-2-carboxylate deaminase: AVR78_07840.
4. 2,5-Dioxopentanoate <=> 2-Oxoglutarate. 2,5-Dioxopentanoate + NADP+ + H2O <=> 2-Oxoglutarate + NADPH + H+ (R00264, EC 1.2.1.26). Catalysed by 2,5-dioxopentanoate dehydrogenase: AVR78_07845.

Adenine ribonucleotide degradation, AMP => Urate (module M00958, partly present)
1. AMP <=> IMP. Reaction R00181. No gene is listed for this step.
2. IMP <=> Inosine. IMP + H2O <=> Inosine + Orthophosphate (R01126, EC 3.1.3.5, 3.1.3.-). Catalysed by 5'-nucleotidase: AVR78_12160; 5'/3'-nucleotidase: AVR78_25330; 5'-nucleotidase / UDP-sugar diphosphatase: ushA (AVR78_10700); GMP/IMP 5'-nucleotidase: AVR78_02695.
3. From the substrate of step 1: AMP <=> Adenosine. AMP + H2O <=> Adenosine + Orthophosphate (R00183, EC 3.1.3.5). Catalysed by 5'-nucleotidase: AVR78_12160; 5'/3'-nucleotidase: AVR78_25330; 5'-nucleotidase / UDP-sugar diphosphatase: ushA.
4. Adenosine <=> Inosine. Adenosine + H2O <=> Inosine + Ammonia (R01560, EC 3.5.4.4). Catalysed by adenosine deaminase: AVR78_18845; purine-nucleoside/S-methyl-5'-thioadenosine phosphorylase / adenosine deaminase: AVR78_19655, AVR78_24160.
5. Inosine <=> Hypoxanthine. Inosine + Orthophosphate <=> Hypoxanthine + alpha-D-Ribose 1-phosphate (R01863, EC 2.4.2.1). Catalysed by purine-nucleoside phosphorylase: AVR78_08115; purine-nucleoside/S-methyl-5'-thioadenosine phosphorylase / adenosine deaminase: AVR78_19655, AVR78_24160; purine/pyrimidine-nucleoside phosphorylase: AVR78_10035.
6. Hypoxanthine <=> Xanthine. Reaction R01768 or R01769. No gene is listed for this step.
7. Xanthine <=> Urate. Reaction R02103 or R02107. No gene is listed for this step.

GABA (gamma-Aminobutyrate) shunt (module M00027, partly present)
1. L-Glutamate <=> 4-Aminobutanoate. Reaction R00261. No gene is listed for this step.
2. 4-Aminobutanoate <=> Succinate semialdehyde. 4-Aminobutanoate + 2-Oxoglutarate <=> Succinate semialdehyde + L-Glutamate (R01648, EC 2.6.1.19). Catalysed by 4-aminobutyrate aminotransferase: AVR78_02965; 4-aminobutyrate aminotransferase / (S)-3-amino-2-methylpropionate transaminase / 5-aminovalerate transaminase: AVR78_09595.
3. Succinate semialdehyde <=> Succinate. Succinate semialdehyde + NAD+ + H2O <=> Succinate + NADH + H+ (R00713, EC 1.2.1.16, 1.2.1.24). Catalysed by succinate-semialdehyde dehydrogenase / glutarate-semialdehyde dehydrogenase: AVR78_07715, AVR78_09600, gabD; succinate-semialdehyde dehydrogenase: AVR78_17300. Alternatively: Succinate semialdehyde + NADP+ + H2O <=> Succinate + NADPH + H+ (R00714, EC 1.2.1.16, 1.2.1.79). Catalysed by succinate-semialdehyde dehydrogenase / glutarate-semialdehyde dehydrogenase: AVR78_07715, AVR78_09600, gabD; succinate-semialdehyde dehydrogenase: AVR78_17300.

C1-unit interconversion, prokaryotes (module M00140, partly present)
1. Tetrahydrofolate <=> 5,10-Methylenetetrahydrofolate. Reaction R00945 (AVR78_23955), as in step 1 of module M00346.
2. 5,10-Methylenetetrahydrofolate <=> 5,10-Methenyltetrahydrofolate. 5,10-Methylenetetrahydrofolate + NADP+ <=> 5,10-Methenyltetrahydrofolate + NADPH (R01220, EC 1.5.1.5). Catalysed by methylenetetrahydrofolate dehydrogenase (NADP+) / methenyltetrahydrofolate cyclohydrolase: AVR78_10820.
3. 5,10-Methenyltetrahydrofolate <=> 10-Formyltetrahydrofolate. 5,10-Methenyltetrahydrofolate + H2O <=> 10-Formyltetrahydrofolate + H+ (R01655, EC 3.5.4.9). Catalysed by methylenetetrahydrofolate dehydrogenase (NADP+) / methenyltetrahydrofolate cyclohydrolase: AVR78_10820.
4. 10-Formyltetrahydrofolate <=> Tetrahydrofolate. Reaction R00943. No gene is listed for this step.

Isoleucine biosynthesis, pyruvate => 2-oxobutanoate (module M00535, partly present)
1. Pyruvate <=> (R)-2-Methylmalate. Reaction R07399. No gene is listed for this step.
2. (R)-2-Methylmalate <=> 2-Methylmaleate. (R)-2-Methylmalate <=> 2-Methylmaleate + H2O (R03896, EC 4.2.1.35). Catalysed by 3-isopropylmalate/(R)-2-methylmalate dehydratase large subunit: AVR78_08600; 3-isopropylmalate/(R)-2-methylmalate dehydratase small subunit: AVR78_08595.
3. 2-Methylmaleate <=> D-erythro-3-Methylmalate. 2-Methylmaleate + H2O <=> D-erythro-3-Methylmalate (R03898, EC 4.2.1.35). Catalysed by 3-isopropylmalate/(R)-2-methylmalate dehydratase large subunit: AVR78_08600; 3-isopropylmalate/(R)-2-methylmalate dehydratase small subunit: AVR78_08595.
4. D-erythro-3-Methylmalate <=> 2-Oxobutanoate. 2-Oxobutanoate + CO2 + NADH + H+ <=> D-erythro-3-Methylmalate + NAD+ (R00994, EC 1.1.1.85). Catalysed by 3-isopropylmalate dehydrogenase: AVR78_08605.

Guanine ribonucleotide degradation, GMP => Urate (module M00959, partly present)
1. GMP <=> Guanosine. GMP + H2O <=> Guanosine + Orthophosphate (R01227, EC 3.1.3.5, 3.1.3.-). Catalysed by 5'-nucleotidase: AVR78_12160; 5'/3'-nucleotidase: AVR78_25330; 5'-nucleotidase / UDP-sugar diphosphatase: ushA; GMP/IMP 5'-nucleotidase: AVR78_02695.
2. Guanosine <=> Guanine. Guanosine + Orthophosphate <=> Guanine + alpha-D-Ribose 1-phosphate (R02147, EC 2.4.2.1). Catalysed by purine-nucleoside phosphorylase: AVR78_08115; purine-nucleoside/S-methyl-5'-thioadenosine phosphorylase / adenosine deaminase: AVR78_19655, AVR78_24160; purine/pyrimidine-nucleoside phosphorylase: AVR78_10035.
3. Guanine <=> Xanthine. Guanine + H2O <=> Xanthine + Ammonia (R01676, EC 3.5.4.3). Catalysed by guanine deaminase: AVR78_17975, AVR78_23225.
4. Xanthine <=> Urate. Reaction R02103 or R02107. No gene is listed for this step.

GDP-DDmanHep biosynthesis, sedoheptulose-7P => GDP-DDmanHep (module M01028, partly present)
1. Sedoheptulose 7-phosphate <=> D-glycero-alpha-D-manno-Heptose 7-phosphate (R09769, EC 5.3.1.28). Catalysed by D-sedoheptulose 7-phosphate isomerase: AVR78_09435.
2. D-glycero-alpha-D-manno-Heptose 7-phosphate <=> D-glycero-alpha-D-manno-Heptose 1,7-bisphosphate. Reaction R09770. No gene is listed for this step.
3. D-glycero-alpha-D-manno-Heptose 1,7-bisphosphate <=> D-glycero-alpha-D-manno-Heptose 1-phosphate. D-glycero-alpha-D-manno-Heptose 1,7-bisphosphate + H2O <=> D-glycero-alpha-D-manno-Heptose 1-phosphate + Orthophosphate (R09771, EC 3.1.3.83). Catalysed by D-glycero-D-manno-heptose 1,7-bisphosphate phosphatase: AVR78_09320.
4. D-glycero-alpha-D-manno-Heptose 1-phosphate <=> GDP-D-glycero-alpha-D-manno-heptose. Reaction R09772. No gene is listed for this step.

Further reactions
3-Hydroxypropionyl-CoA <=> Propenoyl-CoA. 3-Hydroxypropionyl-CoA <=> Propenoyl-CoA + H2O (R03045, EC 4.2.1.17). Catalysed by enoyl-CoA hydratase: AVR78_16420; 3-hydroxyacyl-CoA dehydrogenase / enoyl-CoA hydratase / 3-hydroxybutyryl-CoA epimerase: AVR78_22920; 3-hydroxyacyl-CoA dehydrogenase / enoyl-CoA hydratase / 3-hydroxybutyryl-CoA epimerase / enoyl-CoA isomerase: AVR78_05560.
Propenoyl-CoA <=> Propanoyl-CoA. Propanoyl-CoA + NADP+ <=> Propenoyl-CoA + NADPH + H+ (R00919, EC 1.3.1.-). Catalysed by acrylyl-CoA reductase (NADPH): AVR78_21340.
2-Hydroxymuconate <=> gamma-Oxalocrotonate (R03966, EC 5.3.2.6). Catalysed by 4-oxalocrotonate tautomerase: AVR78_18500, AVR78_19340.
